Gut microbiome atlas model msp_0198: Riboflavin metabolism
Organism: Coprobacter secundus == Gabonia massiliensis (metagenomic species pangenome msp_0198)
11 reactions.
The model file names no subsystems; reactions are grouped by the subsystem or pathway that their identifiers have in BiGG, VMH, KEGG or MetaCyc, so a group may be only a fragment of its pathway.

1. GTP 7,8-8,9-dihydrolase (pyrophosphate-forming) (rxn00300), EC 3.5.4.25
   3 H2O + GTP => PPi + Formate + H+ + 2,5-Diamino-6-(5'-phosphoribosylamino)-4-pyrimidineone  (cytosol)

2. 2,5-Diamino-6-hydroxy-4-(5-phosphoribosylamino)-pyrimidine (rxn02475), EC 3.5.4.26
   H2O + H+ + 2,5-Diamino-6-(5'-phosphoribosylamino)-4-pyrimidineone => NH3 + 5-Amino-6--5-phosphoribosylaminouracil  (cytosol)

3. 5-amino-6-(5-phosphoribitylamino)uracil:NADP+ 1'-oxidoreductase (rxn02474), EC 1.1.1.193
   NADPH + H+ + 5-Amino-6--5-phosphoribosylaminouracil => NADP + 5-Amino-6--5-phosphoribitylaminouracil  (cytosol)

4. pyrimidine phosphatase (rxn05039), EC 3.1.3.-
   H2O + 5-Amino-6--5-phosphoribitylaminouracil => Phosphate + H+ + 4--1-D-Ribitylamino-5-aminouracil  (cytosol)

5. 6,7-Dimethyl-8-(1-D-ribityl)lumazine:6,7-dimethyl-8-(1-D-ribityl) (rxn03080), EC 2.5.1.9
   4--1-D-Ribitylamino-5-aminouracil + 3-4-dihydroxy-2-butanone4-phosphate <=> 2 H2O + Phosphate + H+ + 6-7-Dimethyl-8--1-D-ribityllumazine  (cytosol)

6. 6,7-Dimethyl-8-(1-D-ribityl)lumazine:6,7-dimethyl-8-(1-D-ribityl) (rxn00048), EC 2.5.1.9
   2 6-7-Dimethyl-8--1-D-ribityllumazine => Riboflavin + 4--1-D-Ribitylamino-5-aminouracil  (cytosol)

7. ATP:riboflavin 5'-phosphotransferase (rxn00392), EC 2.7.1.26
   ATP + Riboflavin => ADP + FMN  (cytosol)

8. FAD nucleotidohydrolase (rxn00121), EC 3.6.1.9, 3.6.1.18
   AMP + FMN => H2O + FAD  (cytosol)

9. ATP:FMN adenylyltransferase (rxn00122), EC 2.7.7.2
   ATP + FMN => PPi + FAD  (cytosol)

10. Riboflavin-5-phosphate phosphohydrolase (acid optimum) (rxn00391), EC 3.1.3.2
   H2O + FMN => Phosphate + H+ + Riboflavin  (cytosol)

11. 3,4-Dihydroxy-2-butanone 4-phosphate synthase (rxn05040), EC 4.1.99.12
   D-Ribulose5-phosphate => Formate + H+ + 3-4-dihydroxy-2-butanone4-phosphate  (cytosol)